Pentose phosphate pathway in Streptomyces albus J1074
Subsystem of ScoHomology (Salb-GEM), a genome-scale metabolic model of Streptomyces albus J1074. It holds 12 reactions and 12 genes.
The model file names no subsystems; reactions are grouped by the subsystem or pathway that their identifiers have in BiGG, VMH, KEGG or MetaCyc, so a group may be only a fragment of its pathway.

reaction | equation | compartment | EC | gene rule | PMID
G6PDH2r: glucose 6-phosphate dehydrogenase | D-Glucose 6-phosphate + NADP+ ⇌ 6-phospho-D-glucono-1,5-lactone + H+ + NADPH | cytoplasm | 1.1.1.49 | AGI91248.1 or AGI91248.1 | -
G6PBDH: beta-D-glucose-6-phosphate:NADP+ 1-oxoreductase | beta-D-glucose-6-phosphate + NADP+ ⇌ 6-phospho-D-glucono-1,5-lactone + H+ + NADPH | cytoplasm | 1.1.1.49 | AGI91248.1 or AGI91248.1 | -
PGL: 6-phosphogluconolactonase | 6-phospho-D-glucono-1,5-lactone + H2O → 6-Phospho-D-gluconate + H+ | cytoplasm | 3.1.1.31 | AGI91246.1 | -
GND: phosphogluconate dehydrogenase (NADP) | 6-Phospho-D-gluconate + NADP+ ⇌ CO2 + NADPH + D-Ribulose 5-phosphate | cytoplasm | 1.1.1.44 | AGI91943.1 or AGI89354.1 or AGI89354.1 | -
GND2: phosphogluconate dehydrogenase (NAD) | 6-Phospho-D-gluconate + NAD+ ⇌ CO2 + NADH + D-Ribulose 5-phosphate | cytoplasm | 1.1.1.343 | AGI91943.1 or AGI89354.1 or AGI89354.1 | -
RPE: ribulose 5-phosphate 3-epimerase | D-Ribulose 5-phosphate ⇌ D-Xylulose 5-phosphate | cytoplasm | 5.1.3.1 | AGI91695.1 | -
TKT1: transketolase | alpha-D-Ribose 5-phosphate + D-Xylulose 5-phosphate ⇌ Glyceraldehyde 3-phosphate + Sedoheptulose 7-phosphate | cytoplasm | 2.2.1.1 | AGI91250.1 or AGI91250.1 | -
TALA: transaldolase | Glyceraldehyde 3-phosphate + Sedoheptulose 7-phosphate ⇌ D-Erythrose 4-phosphate + D-Fructose 6-phosphate | cytoplasm | 2.2.1.2 | AGI91249.1 or AGI91249.1 | -
FBA3: Sedoheptulose 1,7-bisphosphate D-glyceraldehyde-3-phosphate-lyase | Sedoheptulose 1,7-bisphosphate ⇌ Dihydroxyacetone phosphate + D-Erythrose 4-phosphate | cytoplasm | 4.1.2.13 | AGI89538.1 or AGI88783.1 | -
TKT2: transketolase | D-Erythrose 4-phosphate + D-Xylulose 5-phosphate ⇌ D-Fructose 6-phosphate + Glyceraldehyde 3-phosphate | cytoplasm | 2.2.1.1 | AGI91250.1 or AGI91250.1 | -
PFK_3: phosphofructokinase (s7p) | ATP + Sedoheptulose 7-phosphate → ADP + H+ + Sedoheptulose 1,7-bisphosphate | cytoplasm | 2.7.1.11 | AGI87796.1 or AGI91898.1 or AGI87796.1 or AGI91898.1 or AGI87796.1 or AGI91898.1 | -
G6PI: alpha-D-Glucose 6-phosphate ketol-isomerase | alpha-D-Glucose 6-phosphate ⇌ beta-D-glucose-6-phosphate | cytoplasm | 5.3.1.9 | AGI91245.1 or AGI91245.1 | -

Genes: AGI89538.1, AGI88783.1, AGI91248.1, AGI91245.1, AGI91943.1, AGI89354.1, AGI87796.1, AGI91898.1, AGI91246.1, AGI91695.1, AGI91249.1, AGI91250.1